Lysine degradation - Pseudomonas aeruginosa LESB58
KEGG pathway pag00310
Organism: Pseudomonas aeruginosa LESB58 (Prokaryotes > Bacteria > other Gammaproteobacteria > Pseudomonas)
Genes are placed on KEGG's reference pathway by orthology. The organism may not use every step.
Class: Metabolism > Amino acid metabolism

Lysine degradation, bacteria, L-lysine => glutarate => succinate/acetyl-CoA (module M00957, partly present)
(1) L-Lysine => 5-Aminopentanamide. Reaction R00449. No gene is listed for this step.
(2) 5-Aminopentanamide => 5-Aminopentanoate. Reaction R02273. No gene is listed for this step.
(3) 5-Aminopentanoate <=> 5-Oxopentanoate. 5-Aminopentanoate + 2-Oxoglutarate <=> 5-Oxopentanoate + L-Glutamate (R02274, EC 2.6.1.48). Catalysed by 5-aminovalerate/4-aminobutyrate aminotransferase: gabT (PLES_02621).
(4) 5-Oxopentanoate <=> Glutarate. 5-Oxopentanoate + NAD+ + H2O <=> Glutarate + NADH + H+ (R02401, EC 1.2.1.20). Catalysed by succinate-semialdehyde dehydrogenase / glutarate-semialdehyde dehydrogenase: gabD (PLES_02611).
(5) Glutarate + 2-Oxoglutarate => (S)-2-Hydroxyglutarate + Succinate. Reaction R12216. No gene is listed for this step.
(6) (S)-2-Hydroxyglutarate => 2-Oxoglutarate. Reaction R12217. No gene is listed for this step.
(7) From the product of step 4: Glutarate => Glutaryl-CoA. Glutarate + Succinyl-CoA <=> Glutaryl-CoA + Succinate (R13035, EC 2.8.3.-). Catalysed by glutaryl-CoA transferase: PLES_04421.
(8) Glutaryl-CoA => Crotonoyl-CoA. Glutaryl-CoA + Electron-transferring flavoprotein <=> Crotonoyl-CoA + Reduced electron-transferring flavoprotein + CO2 (R02488, EC 1.3.8.6). Catalysed by glutaryl-CoA dehydrogenase: gcdH (PLES_04431).
(9) Crotonoyl-CoA => (S)-3-Hydroxybutanoyl-CoA. (S)-3-Hydroxybutanoyl-CoA <=> Crotonoyl-CoA + H2O (R03026, EC 4.2.1.17). Catalysed by enoyl-CoA hydratase: PLES_14431, PLES_36971; 3-hydroxyacyl-CoA dehydrogenase / enoyl-CoA hydratase / 3-hydroxybutyryl-CoA epimerase: PLES_35921; 3-hydroxyacyl-CoA dehydrogenase / enoyl-CoA hydratase / 3-hydroxybutyryl-CoA epimerase / enoyl-CoA isomerase: faoA (PLES_20481).
(10) (S)-3-Hydroxybutanoyl-CoA <=> Acetoacetyl-CoA. (S)-3-Hydroxybutanoyl-CoA + NAD+ <=> Acetoacetyl-CoA + NADH + H+ (R01975, EC 1.1.1.35). Catalysed by 3-hydroxyacyl-CoA dehydrogenase / enoyl-CoA hydratase / 3-hydroxybutyryl-CoA epimerase: PLES_35921; 3-hydroxyacyl-CoA dehydrogenase / enoyl-CoA hydratase / 3-hydroxybutyryl-CoA epimerase / enoyl-CoA isomerase: faoA.
(11) Acetoacetyl-CoA => Acetyl-CoA. 2 Acetyl-CoA <=> CoA + Acetoacetyl-CoA (R00238, EC 2.3.1.9). Catalysed by acetyl-CoA C-acetyltransferase: PLES_10521, PLES_27411, atoB (PLES_33221), PLES_35931, PLES_51701.

Further reactions
- Delta1-Piperideine-2-carboxylate => L-Pipecolate. L-Pipecolate + NADP+ <=> Delta1-Piperideine-2-carboxylate + NADPH + H+ (R02203, EC 1.5.1.21). Catalysed by delta1-piperideine-2-carboxylate reductase: PLES_40601.
- L-Pipecolate => (S)-2,3,4,5-Tetrahydropyridine-2-carboxylate. (S)-2,3,4,5-Tetrahydropyridine-2-carboxylate <=> L-Pipecolate (R08414). Catalysed by L-pipecolate oxidase: PLES_42951.
- L-2-Aminoadipate 6-semialdehyde <=> L-2-Aminoadipate (R13037). Catalysed by L-aminoadipate-semialdehyde dehydrogenase: PLES_42961.
- [Dihydrolipoyllysine-residue succinyltransferase] S-glutaryldihydrolipoyllysine => Glutaryl-CoA. Glutaryl-CoA + Enzyme N6-(dihydrolipoyl)lysine <=> CoA + [Dihydrolipoyllysine-residue succinyltransferase] S-glutaryldihydrolipoyllysine (R02571, EC 2.3.1.61). Catalysed by 2-oxoglutarate dehydrogenase E2 component (dihydrolipoamide succinyltransferase): sucB (PLES_37411).
- Enzyme N6-(dihydrolipoyl)lysine => Enzyme N6-(lipoyl)lysine. Enzyme N6-(dihydrolipoyl)lysine + NAD+ <=> Enzyme N6-(lipoyl)lysine + NADH + H+ (R07618, EC 1.8.1.4). Catalysed by dihydrolipoyl dehydrogenase: PLES_26171, lpdV (PLES_30541), lpdG (PLES_37401), lpd3 (PLES_52141).
- 5-Aminopentanal => 5-Aminopentanoate. 5-Aminopentanal + NAD+ + H2O <=> 5-Aminopentanoate + NADH + H+ (R12215, EC 1.2.1.19). Catalysed by aminobutyraldehyde dehydrogenase: PLES_30941.
- 4-Trimethylammoniobutanal => 4-Trimethylammoniobutanoate. 4-Trimethylammoniobutanal + NAD+ + H2O <=> 4-Trimethylammoniobutanoate + NADH + H+ (R03283, EC 1.2.1.3). Catalysed by aldehyde dehydrogenase (NAD+): PLES_52851.

Compounds on the reference map, across all species
Acetyl-CoA; 2-Oxoglutarate; Glycine; Succinate; L-Lysine; Thiamin diphosphate; Butanoyl-CoA; Acetoacetate; 2-Oxoadipate; Acetoacetyl-CoA; L-Pipecolate; 5-Aminopentanoate; N6-(L-1,3-Dicarboxypropyl)-L-lysine; (S)-2,3,4,5-Tetrahydropyridine-2-carboxylate; Carnitine; Glutarate; Glutaryl-CoA; D-Lysine; Crotonoyl-CoA; L-2-Aminoadipate; 5-Aminopentanamide; (R)-2-Hydroxyglutarate; (3S)-3,6-Diaminohexanoate; (S)-3-Hydroxybutanoyl-CoA; 4-Trimethylammoniobutanal; 4-Trimethylammoniobutanoate; (3S,5S)-3,5-Diaminohexanoate; Procollagen 5-hydroxy-L-lysine; (3S)-3-Hydroxy-N6,N6,N6-trimethyl-L-lysine; Cadaverine; Protein lysine; N6-Acetyl-L-lysine; 5-Acetamidopentanoate; (S)-2-Hydroxyglutarate; 6-Amino-2-oxohexanoate; 5-Oxopentanoate; 5-Phosphooxy-L-lysine; (S)-5-Amino-3-oxohexanoic acid; N6,N6,N6-Trimethyl-L-lysine; D-Lysopine; L-2-Aminoadipate 6-semialdehyde; Delta1-Piperideine-2-carboxylate; 5-(D-Galactosyloxy)-L-lysine-procollagen; (2R,5S)-2,5-Diaminohexanoate; L-3-Aminobutyryl-CoA; Protein N6-methyl-L-lysine; Protein N6,N6-dimethyl-L-lysine; Protein N6,N6,N6-trimethyl-L-lysine; 6-Acetamido-2-oxohexanoate; 2-Amino-5-oxohexanoate; [Dihydrolipoyllysine-residue succinyltransferase] S-glutaryldihydrolipoyllysine; 5-Aminopentanal; Enzyme N6-(lipoyl)lysine; Enzyme N6-(dihydrolipoyl)lysine; L-Hydroxylysine; 4-Carboxy-1-hydroxybutyryl-ThPP

Related pathways
- Citrate cycle (TCA cycle); Lysine biosynthesis; Biotin metabolism
